Gut microbiome atlas model msp_1193: Valine, leucine and isoleucine degradation
Organism: Dialister pneumosintes (metagenomic species pangenome msp_1193)
4 reactions.
The model file names no subsystems; reactions are grouped by the subsystem or pathway that their identifiers have in BiGG, VMH, KEGG or MetaCyc, so a group may be only a fragment of its pathway.

1. Propanoyl-CoA:carbon-dioxide ligase (ADP-forming), EC 6.4.1.3
   ATP + Propionyl-CoA + H2CO3 → ADP + Phosphate + H+ + D-methylmalonyl-CoA  (cytosol)

2. (S)-Methylmalonate semialdehyde:NAD+ oxidoreductase, EC 1.2.1.3
   H2O + NAD + 3-Oxo-2-methylpropanoate → NADH + 2 H+ + Methylmalonate  (cytosol)

3. 3-Methylbutanoyl-CoA:(acceptor) 2,3-oxidoreductase, EC 1.3.99.3, 1.3.99.10
   FADH2 + Dimethylacryloyl-CoA → FAD + Isovaleryl-CoA  (cytosol)

4. 3-Methylcrotonoyl-CoA:carbon-dioxide ligase (ADP-forming), EC 6.4.1.4
   ATP + H2CO3 + Dimethylacryloyl-CoA ⇌ ADP + Phosphate + H+ + 3-Methylglutaconyl-CoA  (cytosol)